AGORA2 Staphylococcus aureus M0391: Pyrimidine synthesis
Organism: Staphylococcus aureus M0391
23 reactions and 14 genes.

1. Carbamoyl-Phosphate Synthase (Glutamine-Hydrolysing) (CBPS), EC 6.3.5.5
   2 ATP + L-glutamine + H2O + Bicarbonate -> 2 ADP + Carbamoyl phosphate + L-glutamate + 2 H+ + phosphate  (cytosol)
   Genes: 1157027.3.1732_4.peg or 1157027.3.1733_1.peg

2. aspartate carbamoyltransferase (ASPCT), EC 2.1.3.2
   L-aspartate + Carbamoyl phosphate -> N-Carbamoyl-L-aspartate + H+ + phosphate  (cytosol)
   Genes: 1157027.3.1730_5.peg

3. Dihydroorotase (DHORTS), EC 3.5.2.3
   (S)-dihydroorotate + H2O <-> N-Carbamoyl-L-aspartate + H+  (cytosol)
   Genes: 1157027.3.1731_6.peg

4. CTP Synthase (Glutamine) (CTPS2), EC 6.3.4.2
   ATP + L-glutamine + H2O + UTP -> ADP + CTP + L-glutamate + 2 H+ + phosphate  (cytosol)
   Genes: 1157027.3.2676_19.peg

5. dihydoorotic acid dehydrogenase (quinone8) (DHORD2), EC 1.3.5.2
   (S)-dihydroorotate + Ubiquinone-8 -> Orotate + Ubiquinol-8  (cytosol)
   Genes: 1157027.3.419_12.peg

6. Orotidine-5-phosphate pyrophosphate phosphoribosyltransferase (OROTPT), EC 2.4.2.10
   Orotate + 5-Phospho-alpha-D-ribose 1-diphosphate -> Orotidine 5-phosphate + Diphosphate  (cytosol)
   Genes: 1157027.3.1735_13.peg

7. Orotidine-5-Phosphate Decarboxylase (OMPDC), EC 4.1.1.23
   H+ + Orotidine 5-phosphate -> CO2 + UMP  (cytosol)
   Genes: 1157027.3.1734_14.peg

8. dihydroorotic acid (menaquinone-8) (DHORD5), EC 1.3.5.2
   (S)-dihydroorotate + Menaquinone 8 -> Menaquinol 8 + Orotate  (cytosol)
   Genes: 1157027.3.419_12.peg

9. Uridine Kinase (ATP:Uridine) (URIK1), EC 2.7.1.213, 2.7.1.48
   ATP + Uridine -> ADP + H+ + UMP  (cytosol)
   Genes: SYW_RS14775

10. cytidine kinase (dCTP:Cytidine) (URIK10), EC 2.7.1.48
   Cytidine + dCTP -> CMP + dCDP + H+  (cytosol)
   Genes: SYW_RS14775

11. cytidine kinase (dUTP:Cytidine) (URIK11), EC 2.7.1.48
   Cytidine + dUTP -> CMP + dUDP + H+  (cytosol)
   Genes: SYW_RS14775

12. cytidine kinase (dATP:Cytidine) (URIK12), EC 2.7.1.48
   Cytidine + dATP -> CMP + dADP + H+  (cytosol)
   Genes: SYW_RS14775

13. cytidine kinase (dGTP:Cytidine) (URIK13), EC 2.7.1.48
   Cytidine + dGTP -> CMP + dGDP + H+  (cytosol)
   Genes: SYW_RS14775

14. cytidine kinase (dTTP:Cytidine) (URIK14), EC 2.7.1.48
   Cytidine + dTTP -> CMP + dTDP + H+  (cytosol)
   Genes: SYW_RS14775

15. uridine kinase (GTP:Uridine) (URIK2), EC 2.7.1.48
   GTP + Uridine -> GDP + H+ + UMP  (cytosol)
   Genes: SYW_RS14775

16. uridine kinase (ITP:Uridine) (URIK3), EC 2.7.1.48
   ITP(3-) + Uridine -> H+ + IDP(3-) + UMP  (cytosol)
   Genes: SYW_RS14775

17. uridine kinase (UTP:Uridine) (URIK4), EC 2.7.1.48
   Uridine + UTP -> H+ + UDP + UMP  (cytosol)
   Genes: SYW_RS14775

18. uridine kinase (dCTP:Uridine) (URIK5), EC 2.7.1.48
   dCTP + Uridine -> dCDP + H+ + UMP  (cytosol)
   Genes: SYW_RS14775

19. uridine kinase (dUTP:Uridine) (URIK6), EC 2.7.1.48
   dUTP + Uridine -> dUDP + H+ + UMP  (cytosol)
   Genes: SYW_RS14775

20. uridine kinase (dATP:Uridine) (URIK7), EC 2.7.1.48
   dATP + Uridine -> dADP + H+ + UMP  (cytosol)
   Genes: SYW_RS14775

21. uridine kinase (dGTP:Uridine) (URIK8), EC 2.7.1.48
   dGTP + Uridine -> dGDP + H+ + UMP  (cytosol)
   Genes: SYW_RS14775

22. uridine kinase (dTTP:Uridine) (URIK9), EC 2.7.1.48
   dTTP + Uridine -> dTDP + H+ + UMP  (cytosol)
   Genes: SYW_RS14775

23. yUMP synthetase (YUMPS), EC 4.2.1.70
   alpha-D-Ribose 5-phosphate + uracil <-> H2O + Pseudouridine 5-phosphate  (cytosol)
   Genes: (SYW_RS04390 and SYW_RS13105) or unknown genes and SYW_RS15455 and SYW_RS14200 and unknown gene and SYW_RS12735)

Genes: 1157027.3.1730_5.peg, 1157027.3.1732_4.peg, 1157027.3.1733_1.peg, 1157027.3.2676_19.peg, 1157027.3.419_12.peg, 1157027.3.1731_6.peg, 1157027.3.1734_14.peg, 1157027.3.1735_13.peg, SYW_RS14775, SYW_RS04390, SYW_RS13105, SYW_RS15455, SYW_RS14200, SYW_RS12735